# Lysine biosynthesis - Peribacillus sp. JNUCC41
KEGG pathway perj00300
Organism: Peribacillus sp. JNUCC41 (Prokaryotes > Bacteria > Bacilli > Peribacillus)
The steps and any description are KEGG's general ones. This genome's genes are matched to them by orthology.
Class: Metabolism > Amino acid metabolism

[Lysine biosynthesis, acetyl-DAP pathway, aspartate => lysine (module M00525, complete in this genome)]
1) L-Aspartate => 4-Phospho-L-aspartate. ATP + L-Aspartate <=> ADP + 4-Phospho-L-aspartate (R00480, EC 2.7.2.4). Catalysed by aspartate kinase: JNUCC41_01080, JNUCC41_11730, dapG (JNUCC41_17265).
2) 4-Phospho-L-aspartate => L-Aspartate 4-semialdehyde. L-Aspartate 4-semialdehyde + Orthophosphate + NADP+ <=> 4-Phospho-L-aspartate + NADPH + H+ (R02291, EC 1.2.1.11). Catalysed by aspartate-semialdehyde dehydrogenase: asd (JNUCC41_17260).
3) L-Aspartate 4-semialdehyde => (2S,4S)-4-Hydroxy-2,3,4,5-tetrahydrodipicolinate. L-Aspartate 4-semialdehyde + Pyruvate <=> (2S,4S)-4-Hydroxy-2,3,4,5-tetrahydrodipicolinate + H2O (R10147, EC 4.3.3.7). Catalysed by 4-hydroxy-tetrahydrodipicolinate synthase: dapA (JNUCC41_17270), dapA (JNUCC41_23090), hpaI (JNUCC41_24880).
4) (2S,4S)-4-Hydroxy-2,3,4,5-tetrahydrodipicolinate => 2,3,4,5-Tetrahydrodipicolinate. 2,3,4,5-Tetrahydrodipicolinate + NAD+ + H2O <=> (2S,4S)-4-Hydroxy-2,3,4,5-tetrahydrodipicolinate + NADH + H+ (R04198, EC 1.17.1.8). Catalysed by 4-hydroxy-tetrahydrodipicolinate reductase: JNUCC41_24950. Alternatively: 2,3,4,5-Tetrahydrodipicolinate + NADP+ + H2O <=> (2S,4S)-4-Hydroxy-2,3,4,5-tetrahydrodipicolinate + NADPH + H+ (R04199, EC 1.17.1.8). Catalysed by 4-hydroxy-tetrahydrodipicolinate reductase: JNUCC41_24950.
5) 2,3,4,5-Tetrahydrodipicolinate => N-Acetyl-L-2-amino-6-oxopimelate. 2,3,4,5-Tetrahydrodipicolinate + Acetyl-CoA + H2O <=> N-Acetyl-L-2-amino-6-oxopimelate + CoA (R04364, EC 2.3.1.89). Catalysed by tetrahydrodipicolinate N-acetyltransferase: dapD (JNUCC41_16125).
6) N-Acetyl-L-2-amino-6-oxopimelate => N6-Acetyl-LL-2,6-diaminoheptanedioate. N6-Acetyl-LL-2,6-diaminoheptanedioate + 2-Oxoglutarate <=> N-Acetyl-L-2-amino-6-oxopimelate + L-Glutamate (R04467, EC 2.6.1.-). Catalysed by aminotransferase: JNUCC41_16025.
7) N6-Acetyl-LL-2,6-diaminoheptanedioate <=> LL-2,6-Diaminoheptanedioate. N6-Acetyl-LL-2,6-diaminoheptanedioate + H2O <=> Acetate + LL-2,6-Diaminoheptanedioate (R02733, EC 3.5.1.47). Catalysed by N-acetyldiaminopimelate deacetylase: JNUCC41_16130.
8) LL-2,6-Diaminoheptanedioate <=> meso-2,6-Diaminoheptanedioate (R02735, EC 5.1.1.7). Catalysed by diaminopimelate epimerase: JNUCC41_23730.
9) meso-2,6-Diaminoheptanedioate => L-Lysine. meso-2,6-Diaminoheptanedioate <=> L-Lysine + CO2 (R00451, EC 4.1.1.20). Catalysed by diaminopimelate decarboxylase: lysA (JNUCC41_25360).

[Lysine biosynthesis, succinyl-DAP pathway, aspartate => lysine (module M00016, partly present)]
1) L-Aspartate => 4-Phospho-L-aspartate. Reaction R00480 (JNUCC41_01080, JNUCC41_11730, dapG), as in step 1 of module M00525.
2) 4-Phospho-L-aspartate => L-Aspartate 4-semialdehyde. Reaction R02291 (asd), as in step 2 of module M00525.
3) L-Aspartate 4-semialdehyde => (2S,4S)-4-Hydroxy-2,3,4,5-tetrahydrodipicolinate. Reaction R10147 (dapA, hpaI), as in step 3 of module M00525.
4) (2S,4S)-4-Hydroxy-2,3,4,5-tetrahydrodipicolinate => 2,3,4,5-Tetrahydrodipicolinate. Reaction R04198 (JNUCC41_24950), as in step 4 of module M00525. Alternatively: Reaction R04199 (JNUCC41_24950), as in step 4 of module M00525.
5) 2,3,4,5-Tetrahydrodipicolinate => N-Succinyl-2-L-amino-6-oxoheptanedioate. Reaction R04365. No gene is listed for this step.
6) N-Succinyl-2-L-amino-6-oxoheptanedioate <=> N-Succinyl-LL-2,6-diaminoheptanedioate. N-Succinyl-LL-2,6-diaminoheptanedioate + 2-Oxoglutarate <=> N-Succinyl-2-L-amino-6-oxoheptanedioate + L-Glutamate (R04475, EC 2.6.1.17). Catalysed by acetylornithine/N-succinyldiaminopimelate aminotransferase: JNUCC41_14980.
7) N-Succinyl-LL-2,6-diaminoheptanedioate => LL-2,6-Diaminoheptanedioate. N-Succinyl-LL-2,6-diaminoheptanedioate + H2O <=> Succinate + LL-2,6-Diaminoheptanedioate (R02734, EC 3.5.1.18). Catalysed by succinyl-diaminopimelate desuccinylase: pepV (JNUCC41_01795), JNUCC41_04505, JNUCC41_11805.
8) LL-2,6-Diaminoheptanedioate <=> meso-2,6-Diaminoheptanedioate. Reaction R02735 (JNUCC41_23730), as in step 8 of module M00525.
9) meso-2,6-Diaminoheptanedioate => L-Lysine. Reaction R00451 (lysA), as in step 9 of module M00525.

[Further reactions]
* 2-Oxoadipate <=> L-2-Aminoadipate. L-2-Aminoadipate + 2-Oxoglutarate <=> 2-Oxoadipate + L-Glutamate (R01939, EC 2.6.1.39). Catalysed by 2-aminoadipate transaminase: JNUCC41_06250, JNUCC41_19305.
* 2,3,4,5-Tetrahydrodipicolinate <=> LL-2,6-Diaminoheptanedioate. LL-2,6-Diaminoheptanedioate + 2-Oxoglutarate <=> 2,3,4,5-Tetrahydrodipicolinate + L-Glutamate + H2O (R07613, EC 2.6.1.83). Catalysed by LL-diaminopimelate aminotransferase: JNUCC41_12500, JNUCC41_23550.
* meso-2,6-Diaminoheptanedioate => UDP-N-acetylmuramoyl-L-alanyl-gamma-D-glutamyl-meso-2,6-diaminopimelate. ATP + UDP-N-acetylmuramoyl-L-alanyl-D-glutamate + meso-2,6-Diaminoheptanedioate <=> ADP + Orthophosphate + UDP-N-acetylmuramoyl-L-alanyl-gamma-D-glutamyl-meso-2,6-diaminopimelate (R02788, EC 6.3.2.13). Catalysed by UDP-N-acetylmuramoyl-L-alanyl-D-glutamate--2,6-diaminopimelate ligase: JNUCC41_16510.
* UDP-N-acetylmuramoyl-L-alanyl-gamma-D-glutamyl-meso-2,6-diaminopimelate => UDP-N-acetylmuramoyl-L-alanyl-D-glutamyl-6-carboxy-L-lysyl-D-alanyl-D-alanine. ATP + UDP-N-acetylmuramoyl-L-alanyl-gamma-D-glutamyl-meso-2,6-diaminopimelate + D-Alanyl-D-alanine <=> ADP + Orthophosphate + UDP-N-acetylmuramoyl-L-alanyl-D-glutamyl-6-carboxy-L-lysyl-D-alanyl-D-alanine (R04617, EC 6.3.2.10). Catalysed by UDP-N-acetylmuramoyl-tripeptide--D-alanyl-D-alanine ligase: JNUCC41_10355.
* L-Homoserine <=> L-Aspartate 4-semialdehyde. L-Homoserine + NAD+ <=> L-Aspartate 4-semialdehyde + NADH + H+ (R01773, EC 1.1.1.3). Catalysed by homoserine dehydrogenase: JNUCC41_06880.
* L-Homoserine <=> L-Aspartate 4-semialdehyde. L-Homoserine + NADP+ <=> L-Aspartate 4-semialdehyde + NADPH + H+ (R01775, EC 1.1.1.3). Catalysed by homoserine dehydrogenase: JNUCC41_06880.

[Compounds on the reference map, across all species]
Acetyl-CoA; 2-Oxoglutarate; L-Lysine; L-Aspartate; L-Homoserine; 2-Oxoadipate; L-Aspartate 4-semialdehyde; N6-(L-1,3-Dicarboxypropyl)-L-lysine; LL-2,6-Diaminoheptanedioate; meso-2,6-Diaminoheptanedioate; L-2-Aminoadipate; (R)-2-Hydroxybutane-1,2,4-tricarboxylate; 4-Phospho-L-aspartate; L-2-Amino-6-oxoheptanedioate; 2,3,4,5-Tetrahydrodipicolinate; (Z)-But-1-ene-1,2,4-tricarboxylate; L-2-Aminoadipate 6-semialdehyde; N6-Acetyl-LL-2,6-diaminoheptanedioate; N-Succinyl-LL-2,6-diaminoheptanedioate; N-Succinyl-2-L-amino-6-oxoheptanedioate; UDP-N-acetylmuramoyl-L-alanyl-gamma-D-glutamyl-meso-2,6-diaminopimelate; UDP-N-acetylmuramoyl-L-alanyl-D-glutamyl-6-carboxy-L-lysyl-D-alanyl-D-alanine; alpha-Aminoadipoyl-S-acyl enzyme; N-Acetyl-L-2-amino-6-oxopimelate; L-2-Aminoadipate adenylate; Homoisocitrate; L-Pyrrolysine; LysW-gamma-L-alpha-aminoadipate; LysW-gamma-L-alpha-aminoadipyl 6-phosphate; LysW-gamma-L-alpha-aminoadipate 6-semialdehyde; LysW-gamma-L-lysine; (2S,4S)-4-Hydroxy-2,3,4,5-tetrahydrodipicolinate; (2R,3R)-3-Methylornithine; (2R,3R)-3-Methylornithinyl-N6-lysine; (2R,3R)-3-Methylglutamyl-5-semialdehyde-N6-lysine

[Modules complete in this genome]
* Lysine biosynthesis, DAP aminotransferase pathway, aspartate => lysine (M00527)
* Lysine biosynthesis, acetyl-DAP pathway, aspartate => lysine (M00525)

[Related pathways]
* Glycolysis / Gluconeogenesis; Citrate cycle (TCA cycle); Alanine, aspartate and glutamate metabolism; Glycine, serine and threonine metabolism; Lysine degradation; Peptidoglycan biosynthesis; Pyruvate metabolism
